Pathway: Carbon metabolism - Sinorhizobium mexicanum
KEGG pathway emx01200
Organism: Sinorhizobium mexicanum (Prokaryotes > Bacteria > Alphaproteobacteria > Sinorhizobium)
The steps and any description are KEGG's general ones. This genome's genes are matched to them by orthology.
Class: Pathway map

## Reductive pentose phosphate cycle (Calvin cycle) (module M00165, complete in this genome)
1. CO2 + D-Ribulose 1,5-bisphosphate => 3-Phospho-D-glycerate. D-Ribulose 1,5-bisphosphate + CO2 + H2O <=> 2 3-Phospho-D-glycerate (R00024, EC 4.1.1.39). Catalysed by ribulose-bisphosphate carboxylase large chain: FKV68_33075; ribulose-bisphosphate carboxylase small chain: FKV68_33080.
2. 3-Phospho-D-glycerate <=> 3-Phospho-D-glyceroyl phosphate. ATP + 3-Phospho-D-glycerate <=> ADP + 3-Phospho-D-glyceroyl phosphate (R01512, EC 2.7.2.3). Catalysed by phosphoglycerate kinase: FKV68_17595.
3. 3-Phospho-D-glyceroyl phosphate <=> D-Glyceraldehyde 3-phosphate. D-Glyceraldehyde 3-phosphate + Orthophosphate + NAD+ <=> 3-Phospho-D-glyceroyl phosphate + NADH + H+ (R01061, EC 1.2.1.12). Catalysed by glyceraldehyde 3-phosphate dehydrogenase (phosphorylating): gap (FKV68_17585).
4. D-Glyceraldehyde 3-phosphate <=> Glycerone phosphate (R01015, EC 5.3.1.1). Catalysed by triosephosphate isomerase (TIM): FKV68_07745.
5. D-Glyceraldehyde 3-phosphate + Glycerone phosphate <=> D-Fructose 1,6-bisphosphate. D-Fructose 1,6-bisphosphate <=> Glycerone phosphate + D-Glyceraldehyde 3-phosphate (R01068, EC 4.1.2.13). Catalysed by fructose-bisphosphate aldolase, class I: FKV68_17600; fructose-bisphosphate aldolase, class II: FKV68_28285, fba (FKV68_33070).
6. D-Fructose 1,6-bisphosphate => D-Fructose 6-phosphate. D-Fructose 1,6-bisphosphate + H2O <=> D-Fructose 6-phosphate + Orthophosphate (R00762, EC 3.1.3.11). Catalysed by fructose-1,6-bisphosphatase I: FKV68_33055.
7. D-Fructose 6-phosphate + D-Glyceraldehyde 3-phosphate <=> D-Erythrose 4-phosphate + D-Xylulose 5-phosphate (R01067, EC 2.2.1.1). Catalysed by transketolase: tkt (FKV68_17580), FKV68_25885, FKV68_25890, tkt (FKV68_33065).
8. D-Erythrose 4-phosphate + Glycerone phosphate => Sedoheptulose 1,7-bisphosphate. Sedoheptulose 1,7-bisphosphate <=> Glycerone phosphate + D-Erythrose 4-phosphate (R01829, EC 4.1.2.13). Catalysed by fructose-bisphosphate aldolase, class I: FKV68_17600; fructose-bisphosphate aldolase, class II: FKV68_28285, fba.
9. From the product of step 7: D-Erythrose 4-phosphate + D-Fructose 6-phosphate <=> Sedoheptulose 7-phosphate + D-Glyceraldehyde 3-phosphate. Sedoheptulose 7-phosphate + D-Glyceraldehyde 3-phosphate <=> D-Erythrose 4-phosphate + D-Fructose 6-phosphate (R08575, EC 2.2.1.2). Catalysed by transaldolase: fsa (FKV68_19200).
10. From the product of step 8: Sedoheptulose 1,7-bisphosphate => Sedoheptulose 7-phosphate. Reaction R01845. No gene is listed for this step.
11. Sedoheptulose 7-phosphate + D-Glyceraldehyde 3-phosphate <=> D-Ribose 5-phosphate + D-Xylulose 5-phosphate (R01641, EC 2.2.1.1). Catalysed by transketolase: tkt, FKV68_25885, FKV68_25890.
12. D-Ribose 5-phosphate <=> D-Ribulose 5-phosphate (R01056, EC 5.3.1.6). Catalysed by ribose 5-phosphate isomerase A: rpiA (FKV68_10670); ribose 5-phosphate isomerase B: rpiB (FKV68_21060).
13. From the product of step 11: D-Xylulose 5-phosphate <=> D-Ribulose 5-phosphate. D-Ribulose 5-phosphate <=> D-Xylulose 5-phosphate (R01529, EC 5.1.3.1). Catalysed by ribulose-phosphate 3-epimerase: FKV68_10205, FKV68_33090.
14. D-Ribulose 5-phosphate => D-Ribulose 1,5-bisphosphate. ATP + D-Ribulose 5-phosphate <=> ADP + D-Ribulose 1,5-bisphosphate (R01523, EC 2.7.1.19). Catalysed by phosphoribulokinase: FKV68_33060.

## Pentose phosphate pathway (Pentose phosphate cycle) (module M00004, complete in this genome)
1. beta-D-Glucose 6-phosphate => D-Glucono-1,5-lactone 6-phosphate. beta-D-Glucose 6-phosphate + NADP+ <=> D-Glucono-1,5-lactone 6-phosphate + NADPH + H+ (R02736, EC 1.1.1.363, 1.1.1.49). Catalysed by glucose-6-phosphate 1-dehydrogenase: zwf (FKV68_03880). Alternatively: beta-D-Glucose 6-phosphate + NAD+ <=> D-Glucono-1,5-lactone 6-phosphate + NADH + H+ (R10907, EC 1.1.1.363). Catalysed by glucose-6-phosphate 1-dehydrogenase: zwf.
2. D-Glucono-1,5-lactone 6-phosphate => 6-Phospho-D-gluconate. D-Glucono-1,5-lactone 6-phosphate + H2O <=> 6-Phospho-D-gluconate (R02035, EC 3.1.1.31). Catalysed by 6-phosphogluconolactonase: pgl (FKV68_03875); 6-phosphogluconolactonase: FKV68_26040, FKV68_30850.
3. 6-Phospho-D-gluconate => D-Ribulose 5-phosphate. 6-Phospho-D-gluconate + NADP+ <=> D-Ribulose 5-phosphate + CO2 + NADPH + H+ (R01528, EC 1.1.1.44). Catalysed by 6-phosphogluconate dehydrogenase: gndA (FKV68_11065). Alternatively: 6-Phospho-D-gluconate + NAD+ <=> D-Ribulose 5-phosphate + CO2 + NADH + H+ (R10221, EC 1.1.1.343). Catalysed by 6-phosphogluconate dehydrogenase: gndA.
4. D-Ribulose 5-phosphate <=> D-Xylulose 5-phosphate. Reaction R01529 (FKV68_10205, FKV68_33090), as in step 13 of module M00165.
5. From the product of step 3: D-Ribulose 5-phosphate <=> D-Ribose 5-phosphate. Reaction R01056 (rpiA, rpiB), as in step 12 of module M00165.
6. D-Ribose 5-phosphate + D-Xylulose 5-phosphate <=> Sedoheptulose 7-phosphate + D-Glyceraldehyde 3-phosphate. Reaction R01641 (tkt, FKV68_25885, FKV68_25890), as in step 11 of module M00165.
7. Sedoheptulose 7-phosphate + D-Glyceraldehyde 3-phosphate <=> D-Erythrose 4-phosphate + D-Fructose 6-phosphate. Reaction R08575 (fsa), as in step 9 of module M00165.
8. D-Erythrose 4-phosphate + D-Xylulose 5-phosphate <=> D-Fructose 6-phosphate + D-Glyceraldehyde 3-phosphate. Reaction R01067 (tkt, FKV68_25885, FKV68_25890), as in step 7 of module M00165.
9. D-Fructose 6-phosphate <=> alpha-D-Glucose 6-phosphate. alpha-D-Glucose 6-phosphate <=> D-Fructose 6-phosphate (R13199, EC 5.3.1.9). Catalysed by glucose-6-phosphate isomerase: FKV68_02850.
10. alpha-D-Glucose 6-phosphate <=> beta-D-Glucose 6-phosphate (R02739, EC 5.3.1.9). Catalysed by glucose-6-phosphate isomerase: FKV68_02850.

## Citrate cycle (TCA cycle, Krebs cycle) (module M00009, complete in this genome)
1. Acetyl-CoA + Oxaloacetate <=> Citrate. Citrate + CoA <=> Acetyl-CoA + H2O + Oxaloacetate (R00351, EC 2.3.3.1). Catalysed by citrate synthase: gltA (FKV68_08090), FKV68_13390.
2. Citrate => Isocitrate. Citrate <=> cis-Aconitate + H2O (R01325, EC 4.2.1.3). Catalysed by aconitate hydratase: acnA (FKV68_19965). Then: Isocitrate <=> cis-Aconitate + H2O (R01900, EC 4.2.1.3). Catalysed by aconitate hydratase: acnA. Alternatively: Citrate <=> Isocitrate (R01324, EC 4.2.1.3). Catalysed by aconitate hydratase: acnA.
3. Isocitrate => 2-Oxoglutarate. Isocitrate + NADP+ <=> Oxalosuccinate + NADPH + H+ (R01899, EC 1.1.1.42). Catalysed by isocitrate dehydrogenase: FKV68_10360. Then: Oxalosuccinate <=> 2-Oxoglutarate + CO2 (R00268, EC 1.1.1.42). Catalysed by isocitrate dehydrogenase: FKV68_10360. Alternatively: Isocitrate + NADP+ <=> 2-Oxoglutarate + CO2 + NADPH + H+ (R00267, EC 1.1.1.42). Catalysed by isocitrate dehydrogenase: FKV68_10360.
4. 2-Oxoglutarate + Enzyme N6-(lipoyl)lysine => [Dihydrolipoyllysine-residue succinyltransferase] S-succinyldihydrolipoyllysine. 2-Oxoglutarate + Thiamin diphosphate <=> 3-Carboxy-1-hydroxypropyl-ThPP + CO2 (R00621, EC 1.2.4.2). Catalysed by 2-oxoglutarate dehydrogenase E1 component: FKV68_19260. Then: 3-Carboxy-1-hydroxypropyl-ThPP + Enzyme N6-(lipoyl)lysine <=> [Dihydrolipoyllysine-residue succinyltransferase] S-succinyldihydrolipoyllysine + Thiamin diphosphate (R03316, EC 1.2.4.2). Catalysed by 2-oxoglutarate dehydrogenase E1 component: FKV68_19260. Alternatively: 2-Oxoglutarate + Enzyme N6-(lipoyl)lysine <=> [Dihydrolipoyllysine-residue succinyltransferase] S-succinyldihydrolipoyllysine + CO2 (R01700, EC 1.2.4.2). Catalysed by 2-oxoglutarate dehydrogenase E1 component: FKV68_19260.
5. [Dihydrolipoyllysine-residue succinyltransferase] S-succinyldihydrolipoyllysine => Succinyl-CoA + Enzyme N6-(dihydrolipoyl)lysine. Succinyl-CoA + Enzyme N6-(dihydrolipoyl)lysine <=> CoA + [Dihydrolipoyllysine-residue succinyltransferase] S-succinyldihydrolipoyllysine (R02570, EC 2.3.1.61). Catalysed by 2-oxoglutarate dehydrogenase E2 component (dihydrolipoamide succinyltransferase): odhB (FKV68_19255).
6. Enzyme N6-(dihydrolipoyl)lysine => Enzyme N6-(lipoyl)lysine. Enzyme N6-(dihydrolipoyl)lysine + NAD+ <=> Enzyme N6-(lipoyl)lysine + NADH + H+ (R07618, EC 1.8.1.4). Catalysed by dihydrolipoyl dehydrogenase: lpdA (FKV68_07805), lpdA (FKV68_18485), FKV68_19225.
7. Succinyl-CoA <=> Succinate. ATP + Succinate + CoA <=> ADP + Orthophosphate + Succinyl-CoA (R00405, EC 6.2.1.5). Catalysed by succinyl-CoA synthetase alpha subunit: FKV68_08665, sucD (FKV68_19265); succinyl-CoA synthetase beta subunit: FKV68_08660, sucC (FKV68_19270).
8. Succinate <=> Fumarate. Quinone + Succinate <=> Hydroquinone + Fumarate (R02164, EC 1.3.5.1). Catalysed by succinate dehydrogenase flavoprotein subunit: FKV68_19300; succinate dehydrogenase iron-sulfur subunit: FKV68_19295; succinate dehydrogenase cytochrome b subunit: sdhC (FKV68_19310); succinate dehydrogenase membrane anchor subunit: sdhD (FKV68_19305).
9. Fumarate <=> (S)-Malate. (S)-Malate <=> Fumarate + H2O (R01082, EC 4.2.1.2). Catalysed by fumarate hydratase, class II: fumC (FKV68_10690).
10. (S)-Malate <=> Oxaloacetate. (S)-Malate + NAD+ <=> Oxaloacetate + NADH + H+ (R00342, EC 1.1.1.37). Catalysed by malate dehydrogenase: mdh (FKV68_19275).

## Glycolysis, core module involving three-carbon compounds (module M00002, complete in this genome)
1. Glycerone phosphate <=> D-Glyceraldehyde 3-phosphate. Reaction R01015 (FKV68_07745), as in step 4 of module M00165.
2. D-Glyceraldehyde 3-phosphate <=> 3-Phospho-D-glyceroyl phosphate. Reaction R01061 (gap), as in step 3 of module M00165.
3. 3-Phospho-D-glyceroyl phosphate <=> 3-Phospho-D-glycerate. Reaction R01512 (FKV68_17595), as in step 2 of module M00165.
4. 3-Phospho-D-glycerate <=> 2-Phospho-D-glycerate. 2-Phospho-D-glycerate <=> 3-Phospho-D-glycerate (R01518, EC 5.4.2.11, 5.4.2.12). Catalysed by 2,3-bisphosphoglycerate-dependent phosphoglycerate mutase: FKV68_01060; 2,3-bisphosphoglycerate-independent phosphoglycerate mutase: FKV68_30000.
5. 2-Phospho-D-glycerate <=> Phosphoenolpyruvate. 2-Phospho-D-glycerate <=> Phosphoenolpyruvate + H2O (R00658, EC 4.2.1.11). Catalysed by enolase 1/2/3: FKV68_07770.
6. Phosphoenolpyruvate => Pyruvate. ATP + Pyruvate <=> ADP + Phosphoenolpyruvate (R00200, EC 2.7.1.40). Catalysed by pyruvate kinase: pyk (FKV68_17730).

## Glyoxylate cycle (module M00012, complete in this genome)
1. Acetyl-CoA + Oxaloacetate <=> Citrate. Reaction R00351 (gltA, FKV68_13390), as in step 1 of module M00009.
2. Citrate => cis-Aconitate. Reaction R01325 (acnA), as in step 2 of module M00009.
3. cis-Aconitate => Isocitrate. Reaction R01900 (acnA), as in step 2 of module M00009.
4. Isocitrate => Glyoxylate. Isocitrate <=> Succinate + Glyoxylate (R00479, EC 4.1.3.1). Catalysed by isocitrate/methylisocitrate lyase: aceA (FKV68_03915).
5. Acetyl-CoA + Glyoxylate <=> (S)-Malate. (S)-Malate + CoA <=> Acetyl-CoA + H2O + Glyoxylate (R00472, EC 2.3.3.9). Catalysed by malate synthase: FKV68_00320.
6. (S)-Malate <=> Oxaloacetate. Reaction R00342 (mdh), as in step 10 of module M00009.

## Entner-Doudoroff pathway, glucose-6P => glyceraldehyde-3P + pyruvate (module M00008, complete in this genome)
1. beta-D-Glucose 6-phosphate => D-Glucono-1,5-lactone 6-phosphate. Reaction R02736 (zwf), as in step 1 of module M00004.
2. D-Glucono-1,5-lactone 6-phosphate => 6-Phospho-D-gluconate. Reaction R02035 (pgl, FKV68_26040, FKV68_30850), as in step 2 of module M00004.
3. 6-Phospho-D-gluconate => 2-Dehydro-3-deoxy-6-phospho-D-gluconate. 6-Phospho-D-gluconate <=> 2-Dehydro-3-deoxy-6-phospho-D-gluconate + H2O (R02036, EC 4.2.1.12). Catalysed by phosphogluconate dehydratase: edd (FKV68_03870).
4. 2-Dehydro-3-deoxy-6-phospho-D-gluconate <=> D-Glyceraldehyde 3-phosphate + Pyruvate (R05605, EC 4.1.2.14). Catalysed by 2-dehydro-3-deoxyphosphogluconate aldolase / (4S)-4-hydroxy-2-oxoglutarate aldolase: FKV68_18220.

## Glycine cleavage system (module M00621, complete in this genome)
1. Glycine + Lipoylprotein <=> [Protein]-S8-aminomethyldihydrolipoyllysine + CO2 (R03425, EC 1.4.4.2). Catalysed by glycine cleavage system P protein (glycine dehydrogenase): gcvP (FKV68_10070).
2. [Protein]-S8-aminomethyldihydrolipoyllysine + Tetrahydrofolate <=> Dihydrolipoylprotein + 5,10-Methylenetetrahydrofolate + Ammonia (R04125, EC 2.1.2.10). Catalysed by glycine cleavage system T protein (aminomethyltransferase): gcvT (FKV68_10060).
3. Dihydrolipoylprotein => Lipoylprotein. Dihydrolipoylprotein + NAD+ <=> Lipoylprotein + NADH + H+ (R03815, EC 1.8.1.4). Catalysed by dihydrolipoyl dehydrogenase: lpdA, FKV68_19225.
4. From the substrate of step 2: Glycine + Tetrahydrofolate => Ammonia + 5,10-Methylenetetrahydrofolate. Glycine + Tetrahydrofolate + NAD+ <=> 5,10-Methylenetetrahydrofolate + Ammonia + CO2 + NADH + H+ (R01221, EC 1.4.1.27). Catalysed by glycine cleavage system P protein (glycine dehydrogenase): gcvP; dihydrolipoyl dehydrogenase: lpdA, FKV68_19225; glycine cleavage system T protein (aminomethyltransferase): gcvT; glycine cleavage system H protein: gcvH (FKV68_10065).

## Serine biosynthesis, glycerate-3P => serine (module M00020, complete in this genome)
1. 3-Phospho-D-glycerate => 3-Phosphonooxypyruvate. 3-Phospho-D-glycerate + NAD+ <=> 3-Phosphonooxypyruvate + NADH + H+ (R01513, EC 1.1.1.95). Catalysed by D-3-phosphoglycerate dehydrogenase / 2-oxoglutarate reductase: FKV68_17400.
2. 3-Phosphonooxypyruvate => O-Phospho-L-serine. O-Phospho-L-serine + 2-Oxoglutarate <=> 3-Phosphonooxypyruvate + L-Glutamate (R04173, EC 2.6.1.52). Catalysed by phosphoserine aminotransferase: FKV68_17405.
3. O-Phospho-L-serine => L-Serine. O-Phospho-L-serine + H2O <=> L-Serine + Orthophosphate (R00582, EC 3.1.3.3). Catalysed by phosphoserine phosphatase: serB (FKV68_13940).

## Propanoyl-CoA metabolism, propanoyl-CoA => succinyl-CoA (module M00741, complete in this genome)
1. Propanoyl-CoA => (S)-Methylmalonyl-CoA. ATP + Propanoyl-CoA + HCO3- <=> ADP + Orthophosphate + (S)-Methylmalonyl-CoA (R01859, EC 6.4.1.3). Catalysed by propionyl-CoA carboxylase alpha subunit: FKV68_26545; propionyl-CoA carboxylase beta subunit: FKV68_26555.
2. (S)-Methylmalonyl-CoA => (R)-Methylmalonyl-CoA. (R)-Methylmalonyl-CoA <=> (S)-Methylmalonyl-CoA (R02765, EC 5.1.99.1). Catalysed by methylmalonyl-CoA/ethylmalonyl-CoA epimerase: mce (FKV68_06890).
3. (R)-Methylmalonyl-CoA <=> Succinyl-CoA (R00833, EC 5.4.99.2). Catalysed by methylmalonyl-CoA mutase: scpA (FKV68_26540).

## Cysteine biosynthesis, serine => cysteine (module M00021, complete in this genome)
1. L-Serine => O-Acetyl-L-serine. L-Serine + Acetyl-CoA <=> O-Acetyl-L-serine + CoA (R00586, EC 2.3.1.30). Catalysed by serine O-acetyltransferase: cysE (FKV68_07965).
2. O-Acetyl-L-serine + Hydrogen sulfide => L-Cysteine. O-Acetyl-L-serine + Hydrogen sulfide <=> L-Cysteine + Acetate (R00897, EC 2.5.1.47). Catalysed by cysteine synthase: cysK (FKV68_02095), FKV68_09695.

## Phosphate acetyltransferase-acetate kinase pathway, acetyl-CoA => acetate (module M00579, complete in this genome)
1. Acetyl-CoA <=> Acetyl phosphate. Acetyl-CoA + Orthophosphate <=> CoA + Acetyl phosphate (R00230, EC 2.3.1.8). Catalysed by phosphate acetyltransferase: FKV68_28235.
2. Acetyl phosphate <=> Acetate. ATP + Acetate <=> ADP + Acetyl phosphate (R00315, EC 2.7.2.1). Catalysed by acetate kinase: FKV68_28240.

## CAM (Crassulacean acid metabolism), light (module M00169, complete in this genome)
1. (S)-Malate <=> Pyruvate + CO2. (S)-Malate + NADP+ <=> Pyruvate + CO2 + NADPH + H+ (R00216, EC 1.1.1.40). Catalysed by malate dehydrogenase (oxaloacetate-decarboxylating)(NADP+): FKV68_02395, FKV68_10585.
2. Pyruvate => Phosphoenolpyruvate. ATP + Pyruvate + Orthophosphate <=> AMP + Phosphoenolpyruvate + Diphosphate (R00206, EC 2.7.9.1). Catalysed by pyruvate, orthophosphate dikinase: FKV68_05070.

## Reductive citrate cycle (Arnon-Buchanan cycle) (module M00173, partly present)
1. Acetyl-CoA <=> Pyruvate. Reaction R01196 or R10866. No gene is listed for this step.
2. Pyruvate => Phosphoenolpyruvate. Reaction R00206 (FKV68_05070), as in step 2 of module M00169.
3. Phosphoenolpyruvate => Oxaloacetate. Reaction R00345. No gene is listed for this step.
- Alternative to steps 2-3: Pyruvate => Oxaloacetate. ATP + Pyruvate + HCO3- <=> ADP + Orthophosphate + Oxaloacetate (R00344, EC 6.4.1.1). Catalysed by pyruvate carboxylase: pyc (FKV68_20220).
4. Oxaloacetate <=> (S)-Malate. Reaction R00342 (mdh), as in step 10 of module M00009.
5. (S)-Malate <=> Fumarate. Reaction R01082 (fumC), as in step 9 of module M00009.
6. Fumarate <=> Succinate. Reaction R02164 (FKV68_19300, FKV68_19295, sdhC, sdhD), as in step 8 of module M00009.
7. Succinate <=> Succinyl-CoA. Reaction R00405 (FKV68_08665, sucD, FKV68_08660, sucC), as in step 7 of module M00009.
8. Succinyl-CoA <=> 2-Oxoglutarate. Reaction R01197. No gene is listed for this step.
9. 2-Oxoglutarate <=> Isocitrate. Reaction R00267 (FKV68_10360), as in step 3 of module M00009.
10. Isocitrate => cis-Aconitate. Reaction R01900 (acnA), as in step 2 of module M00009.
11. cis-Aconitate => Citrate. Reaction R01325 (acnA), as in step 2 of module M00009.
12. Citrate => (3S)-Citryl-CoA. Reaction R01322. No gene is listed for this step.
13. (3S)-Citryl-CoA => Oxaloacetate + Acetyl-CoA. (3S)-Citryl-CoA <=> Acetyl-CoA + Oxaloacetate (R00354, EC 4.1.3.34). Catalysed by citryl-CoA lyase: FKV68_08765.

## Ethylmalonyl pathway (module M00373, partly present)
1. Acetyl-CoA <=> Acetoacetyl-CoA. 2 Acetyl-CoA <=> CoA + Acetoacetyl-CoA (R00238, EC 2.3.1.9). Catalysed by acetyl-CoA C-acetyltransferase: FKV68_03105, FKV68_04790, FKV68_18490, FKV68_20140, FKV68_22215, FKV68_30895.
2. Acetoacetyl-CoA <=> (R)-3-Hydroxybutanoyl-CoA. (R)-3-Hydroxybutanoyl-CoA + NADP+ <=> Acetoacetyl-CoA + NADPH + H+ (R01977, EC 1.1.1.36). Catalysed by acetoacetyl-CoA reductase: FKV68_20135.
3. (R)-3-Hydroxybutanoyl-CoA <=> Crotonoyl-CoA. Reaction R03027. No gene is listed for this step.
4. Crotonoyl-CoA => (2S)-Ethylmalonyl-CoA. Reaction R09291. No gene is listed for this step.
5. (2S)-Ethylmalonyl-CoA <=> (2R)-Ethylmalonyl-CoA (R09979, EC 5.1.99.1). Catalysed by methylmalonyl-CoA/ethylmalonyl-CoA epimerase: mce.
6. (2R)-Ethylmalonyl-CoA => (2S)-Methylsuccinyl-CoA. Reaction R09292. No gene is listed for this step.
7. (2S)-Methylsuccinyl-CoA => 2-Methylfumaryl-CoA. (2S)-Methylsuccinyl-CoA + Electron-transferring flavoprotein <=> 2-Methylfumaryl-CoA + Reduced electron-transferring flavoprotein (R09293, EC 1.3.8.12). Catalysed by (2S)-methylsuccinyl-CoA dehydrogenase: FKV68_30905.
8. 2-Methylfumaryl-CoA <=> L-erythro-3-Methylmalyl-CoA. Reaction R05076. No gene is listed for this step.
9. L-erythro-3-Methylmalyl-CoA <=> Propanoyl-CoA + Glyoxylate. Reaction R00934. No gene is listed for this step.
10. Glyoxylate <=> L-Malyl-CoA. Reaction R00473. No gene is listed for this step.
11. L-Malyl-CoA => (S)-Malate. Reaction R10612. No gene is listed for this step.
12. From the product of step 9: Propanoyl-CoA => (S)-Methylmalonyl-CoA. Reaction R01859 (FKV68_26545, FKV68_26555), as in step 1 of module M00741.
13. (S)-Methylmalonyl-CoA => (R)-Methylmalonyl-CoA. Reaction R02765 (mce), as in step 2 of module M00741.
14. (R)-Methylmalonyl-CoA => Succinyl-CoA. Reaction R00833 (scpA), as in step 3 of module M00741.

## Methylcitrate cycle (module M00982, partly present)
1. Oxaloacetate + Propanoyl-CoA <=> 2-Methylcitrate. Reaction R00931. No gene is listed for this step.
2. 2-Methylcitrate => 2-Methyl-trans-aconitate. Reaction R11263. No gene is listed for this step.
3. 2-Methyl-trans-aconitate <=> (Z)-But-2-ene-1,2,3-tricarboxylate (R11264, EC 5.3.3.-). Catalysed by 2-methylaconitate isomerase: FKV68_16550.
4. (Z)-But-2-ene-1,2,3-tricarboxylate <=> (2S,3R)-3-Hydroxybutane-1,2,3-tricarboxylate. (2S,3R)-3-Hydroxybutane-1,2,3-tricarboxylate <=> (Z)-But-2-ene-1,2,3-tricarboxylate + H2O (R04425, EC 4.2.1.99). Catalysed by aconitate hydratase A / 2-methylisocitrate dehydratase: acnA.
5. (2S,3R)-3-Hydroxybutane-1,2,3-tricarboxylate <=> Succinate. (2S,3R)-3-Hydroxybutane-1,2,3-tricarboxylate <=> Pyruvate + Succinate (R00409, EC 4.1.3.30). Catalysed by isocitrate/methylisocitrate lyase: aceA.
6. Succinate <=> Fumarate. Reaction R02164 (FKV68_19300, FKV68_19295, sdhC, sdhD), as in step 8 of module M00009.
7. Fumarate <=> (S)-Malate. Reaction R01082 (fumC), as in step 9 of module M00009.
8. (S)-Malate <=> Oxaloacetate. Reaction R00342 (mdh), as in step 10 of module M00009.

## Further reactions
- Acetyl-CoA => Malonyl-CoA. ATP + Acetyl-CoA + HCO3- <=> ADP + Orthophosphate + Malonyl-CoA (R00742, EC 6.4.1.2). Catalysed by acetyl-CoA carboxylase, biotin carboxylase subunit: accC (FKV68_07095); acetyl-CoA carboxylase carboxyl transferase subunit alpha: FKV68_17215; acetyl-CoA carboxylase carboxyl transferase subunit beta: FKV68_00160; acetyl-CoA carboxylase biotin carboxyl carrier protein: FKV68_07100.
- 3-Hydroxypropionyl-CoA => Propenoyl-CoA. 3-Hydroxypropionyl-CoA <=> Propenoyl-CoA + H2O (R03045, EC 4.2.1.17). Catalysed by 3-hydroxyacyl-CoA dehydrogenase / enoyl-CoA hydratase / 3-hydroxybutyryl-CoA epimerase: FKV68_03100.
- 2-Methylfumaryl-CoA <=> 3-Methylfumaryl-CoA (R09283, EC 5.4.1.3). Catalysed by 2-methylfumaryl-CoA isomerase: FKV68_30910.
- 3-Methylfumaryl-CoA => (3S)-Citramalyl-CoA. 3-Methylfumaryl-CoA + H2O <=> (3S)-Citramalyl-CoA (R09282, EC 4.2.1.153). Catalysed by 3-methylfumaryl-CoA hydratase: FKV68_30915.
- Crotonoyl-CoA <=> (S)-3-Hydroxybutanoyl-CoA. (S)-3-Hydroxybutanoyl-CoA <=> Crotonoyl-CoA + H2O (R03026, EC 4.2.1.150, 4.2.1.17). Catalysed by short-chain-enoyl-CoA hydratase: FKV68_08600, FKV68_14795, FKV68_20345, FKV68_28900; 3-hydroxyacyl-CoA dehydrogenase / enoyl-CoA hydratase / 3-hydroxybutyryl-CoA epimerase: FKV68_03100.
- (S)-3-Hydroxybutanoyl-CoA <=> Acetoacetyl-CoA. (S)-3-Hydroxybutanoyl-CoA + NAD+ <=> Acetoacetyl-CoA + NADH + H+ (R01975, EC 1.1.1.35). Catalysed by 3-hydroxyacyl-CoA dehydrogenase / enoyl-CoA hydratase / 3-hydroxybutyryl-CoA epimerase: FKV68_03100.
- alpha-D-Glucose => alpha-D-Glucose 6-phosphate. ATP + alpha-D-Glucose <=> ADP + alpha-D-Glucose 6-phosphate (R01786, EC 2.7.1.2). Catalysed by glucokinase: FKV68_01045.
- D-Ribulose 1,5-bisphosphate => 2-Phosphoglycolate + 3-Phospho-D-glycerate. D-Ribulose 1,5-bisphosphate + Oxygen <=> 3-Phospho-D-glycerate + 2-Phosphoglycolate (R03140, EC 4.1.1.39). Catalysed by ribulose-bisphosphate carboxylase large chain: FKV68_33075; ribulose-bisphosphate carboxylase small chain: FKV68_33080.
- Hydrogen peroxide => Oxygen. 2 Hydrogen peroxide <=> Oxygen + 2 H2O (R00009, EC 1.11.1.6). Catalysed by catalase: FKV68_08920, FKV68_29420.
- Glycine => L-Serine. 5,10-Methylenetetrahydrofolate + Glycine + H2O <=> Tetrahydrofolate + L-Serine (R00945, EC 2.1.2.1). Catalysed by glycine hydroxymethyltransferase: FKV68_06490.
- D-Glycerate => 2-Phospho-D-glycerate. D-Glycerate + ATP <=> 2-Phospho-D-glycerate + ADP (R08572, EC 2.7.1.165). Catalysed by glycerate 2-kinase: FKV68_20290, FKV68_31290.
- Acetate => Acetyl-CoA. ATP + Acetate + CoA <=> AMP + Diphosphate + Acetyl-CoA (R00235, EC 6.2.1.1). Catalysed by acetyl-CoA synthetase: FKV68_16970, acs (FKV68_20460).
- Formate + Tetrahydrofolate => 10-Formyltetrahydrofolate. Tetrahydrofolate + Formate + ATP <=> ADP + Orthophosphate + 10-Formyltetrahydrofolate (R00943, EC 6.3.4.3). Catalysed by formate--tetrahydrofolate ligase: FKV68_15350.
- 10-Formyltetrahydrofolate => 5,10-Methenyltetrahydrofolate. 5,10-Methenyltetrahydrofolate + H2O <=> 10-Formyltetrahydrofolate + H+ (R01655, EC 3.5.4.9). Catalysed by methylenetetrahydrofolate dehydrogenase (NADP+) / methenyltetrahydrofolate cyclohydrolase: folD (FKV68_03825).
- 5,10-Methenyltetrahydrofolate => 5,10-Methylenetetrahydrofolate. 5,10-Methylenetetrahydrofolate + NADP+ <=> 5,10-Methenyltetrahydrofolate + NADPH (R01220, EC 1.5.1.5). Catalysed by methylenetetrahydrofolate dehydrogenase (NADP+) / methenyltetrahydrofolate cyclohydrolase: folD.
- 5,10-Methylenetetrahydrofolate => 5-Methyltetrahydrofolate. 5-Methyltetrahydrofolate + NAD+ <=> 5,10-Methylenetetrahydrofolate + NADH + H+ (R07168, EC 1.5.1.54). Catalysed by methylenetetrahydrofolate reductase (NADH): FKV68_11385, metF (FKV68_14405), FKV68_28780.
- 3-Oxopropanoate => Acetyl-CoA. 3-Oxopropanoate + CoA + NAD+ <=> Acetyl-CoA + CO2 + NADH + H+ (R00705, EC 1.2.1.18, 1.2.1.27). Catalysed by malonate-semialdehyde dehydrogenase (acetylating) / methylmalonate-semialdehyde dehydrogenase: FKV68_03995.
- 3-Oxopropanoate => Acetyl-CoA. 3-Oxopropanoate + CoA + NADP+ <=> Acetyl-CoA + CO2 + NADPH + H+ (R00706, EC 1.2.1.18). Catalysed by malonate-semialdehyde dehydrogenase (acetylating) / methylmalonate-semialdehyde dehydrogenase: FKV68_03995.
- Trimethylamine => 2-(Methylthio)ethanesulfonate. Trimethylamine + Coenzyme M <=> 2-(Methylthio)ethanesulfonate + Dimethylamine (R09124, EC 2.1.1.250). Catalysed by trimethylamine---corrinoid protein Co-methyltransferase: FKV68_04450, FKV68_11340, FKV68_14750, FKV68_15580, FKV68_28995.
- 2-Dehydro-3-deoxy-D-gluconate => 2-Dehydro-3-deoxy-6-phospho-D-gluconate. ATP + 2-Dehydro-3-deoxy-D-gluconate <=> ADP + 2-Dehydro-3-deoxy-6-phospho-D-gluconate (R01541, EC 2.7.1.45). Catalysed by 2-dehydro-3-deoxygluconokinase: FKV68_15430, FKV68_32605.
- Oxaloacetate => Phosphoenolpyruvate. ATP + Oxaloacetate <=> ADP + Phosphoenolpyruvate + CO2 (R00341, EC 4.1.1.49). Catalysed by phosphoenolpyruvate carboxykinase (ATP): FKV68_00230.
- D-Ribose 5-phosphate <=> 5-Phospho-alpha-D-ribose 1-diphosphate. ATP + D-Ribose 5-phosphate <=> AMP + 5-Phospho-alpha-D-ribose 1-diphosphate (R01049, EC 2.7.6.1). Catalysed by ribose-phosphate pyrophosphokinase: FKV68_15150.
- Pyruvate => Acetyl-CoA. Pyruvate + CoA + NAD+ <=> Acetyl-CoA + CO2 + NADH + H+ (R00209, EC 1.2.1.104). Catalysed by pyruvate dehydrogenase E1 component subunit alpha: pdhA (FKV68_00565), pdhA (FKV68_07780); pyruvate dehydrogenase E1 component subunit beta: FKV68_07785; dihydrolipoyl dehydrogenase: lpdA, FKV68_19225; pyruvate dehydrogenase E2 component (dihydrolipoyllysine-residue acetyltransferase): FKV68_07790.
- (S)-3-Hydroxybutanoyl-CoA <=> Acetoacetyl-CoA. (S)-3-Hydroxybutanoyl-CoA + NADP+ <=> Acetoacetyl-CoA + NADPH + H+ (R01976, EC 1.1.1.157). Catalysed by 3-hydroxybutyryl-CoA dehydrogenase: FKV68_17035.
- 2-Oxoglutarate => Succinyl-CoA. 2-Oxoglutarate + CoA + NAD+ <=> Succinyl-CoA + CO2 + NADH + H+ (R08549, EC 1.2.1.105). Catalysed by 2-oxoglutarate dehydrogenase E1 component: FKV68_19260; dihydrolipoyl dehydrogenase: lpdA, FKV68_19225; 2-oxoglutarate dehydrogenase E2 component (dihydrolipoamide succinyltransferase): odhB.
- alpha-D-Glucose 6-phosphate <=> beta-D-Fructose 6-phosphate (R02740, EC 5.3.1.9). Catalysed by glucose-6-phosphate isomerase: FKV68_02850.
- L-Serine => Ammonia + Pyruvate. L-Serine <=> Pyruvate + Ammonia (R00220, EC 4.3.1.17, 4.3.1.19). Catalysed by L-serine dehydratase: FKV68_07570; threonine dehydratase: FKV68_02090, ilvA (FKV68_09650), eutB (FKV68_31050), eutB (FKV68_31725).
- Ammonia => Carbamoyl phosphate. ATP + Ammonia + HCO3- <=> ADP + Carbamoyl phosphate + H2O (R00150, EC 2.7.2.2). Catalysed by carbamate kinase: arcC (FKV68_00420).
- Formate => CO2. Formate + NAD+ <=> H+ + CO2 + NADH (R00519, EC 1.17.1.9). Catalysed by formate dehydrogenase major subunit: FKV68_19020, fdnG (FKV68_24995); formate dehydrogenase iron-sulfur subunit: FKV68_19030, fdxH (FKV68_25000); formate dehydrogenase subunit delta: FKV68_19010; formate dehydrogenase subunit gamma: FKV68_19035, FKV68_25005.
- D-Gluconic acid => 6-Phospho-D-gluconate. ATP + D-Gluconic acid <=> ADP + 6-Phospho-D-gluconate (R01737, EC 2.7.1.12). Catalysed by gluconokinase: FKV68_28110, FKV68_32680.
- Formaldehyde => Formate. S-Formylglutathione + H2O <=> Formate + Glutathione (R00527, EC 3.1.2.12). Catalysed by S-formylglutathione hydrolase: fghA (FKV68_07475), fghA (FKV68_33155).
- Formaldehyde => Formate. Glutathione + Formaldehyde <=> S-(Hydroxymethyl)glutathione (R06982, EC 4.4.1.22). Catalysed by S-(hydroxymethyl)glutathione synthase: gfa (FKV68_00780), gfa (FKV68_13155), gfa (FKV68_33100).
- Formaldehyde => Formate. S-(Hydroxymethyl)glutathione + NAD+ <=> S-Formylglutathione + NADH + H+ (R06983, EC 1.1.1.284). Catalysed by S-(hydroxymethyl)glutathione dehydrogenase / alcohol dehydrogenase: FKV68_00640, FKV68_00775, FKV68_07490, FKV68_32095, FKV68_33160.
- D-Glucono-1,5-lactone => D-Gluconic acid. D-Glucono-1,5-lactone + H2O <=> D-Gluconic acid (R01519, EC 3.1.1.17). Catalysed by gluconolactonase: FKV68_30950, FKV68_32160.

## Modules complete in this genome
- Serine biosynthesis, glycerate-3P => serine (M00020)
- Cysteine biosynthesis, serine => cysteine (M00021)
- Citrate cycle, first carbon oxidation, oxaloacetate => 2-oxoglutarate (M00010)
- Citrate cycle, second carbon oxidation, 2-oxoglutarate => oxaloacetate (M00011)
- Glyoxylate cycle (M00012)
- Glycolysis, core module involving three-carbon compounds (M00002)
- Pentose phosphate pathway (Pentose phosphate cycle) (M00004)
- PRPP biosynthesis, ribose-5P => PRPP (M00005)
- Pentose phosphate pathway, oxidative phase, glucose-6P => ribulose-5P (M00006)
- Pentose phosphate pathway, non-oxidative phase, fructose-6P => ribose-5P (M00007)
- Entner-Doudoroff pathway, glucose-6P => glyceraldehyde-3P + pyruvate (M00008)
- Citrate cycle (TCA cycle, Krebs cycle) (M00009)
- Propanoyl-CoA metabolism, propanoyl-CoA => succinyl-CoA (M00741)
- Glycine cleavage system (M00621)
- Phosphate acetyltransferase-acetate kinase pathway, acetyl-CoA => acetate (M00579)
- Pyruvate oxidation, pyruvate => acetyl-CoA (M00307)
- Reductive pentose phosphate cycle (Calvin cycle) (M00165)
- CAM (Crassulacean acid metabolism), light (M00169)
